A KEGG organism pathway
Organism: Microbacter sp. GSS18 (Prokaryotes > Bacteria > Bacteroidota > Microbacter) (part 4 of 8)
Genes are placed on KEGG's reference pathway by orthology. The organism may not use every step.

Reaction sequence 54:
Step 4: (S)-Dihydroorotate <=> Orotate. (S)-Dihydroorotate + Quinone <=> Orotate + Hydroquinone (R01868, EC 1.3.5.2). Catalysed by dihydroorotate dehydrogenase: P0L94_06105.
Step 5: Orotate + 5-Phospho-alpha-D-ribose 1-diphosphate <=> Orotidine 5'-phosphate. Orotidine 5'-phosphate + Diphosphate <=> Orotate + 5-Phospho-alpha-D-ribose 1-diphosphate (R01870, EC 2.4.2.10). Catalysed by orotate phosphoribosyltransferase: pyrE (P0L94_13340).
Step 6: Orotidine 5'-phosphate <=> UMP. Orotidine 5'-phosphate <=> UMP + CO2 (R00965, EC 4.1.1.23). Catalysed by orotidine-5'-phosphate decarboxylase: pyrF (P0L94_05225).

Reaction sequence 55:
Step 1: 5-Amino-6-(1-D-ribitylamino)uracil <=> 5-Amino-5-(4-hydroxybenzyl)-6-(D-ribitylimino)-5,6-dihydrouracil. 5-Amino-6-(1-D-ribitylamino)uracil + L-Tyrosine + S-Adenosyl-L-methionine <=> 5-Amino-5-(4-hydroxybenzyl)-6-(D-ribitylimino)-5,6-dihydrouracil + Iminoglycine + L-Methionine + 5'-Deoxyadenosine (R12161, EC 2.5.1.147). Catalysed by FO synthase: cofG (P0L94_12405).
Step 2: 5-Amino-5-(4-hydroxybenzyl)-6-(D-ribitylimino)-5,6-dihydrouracil <=> 7,8-Didemethyl-8-hydroxy-5-deazariboflavin. 5-Amino-5-(4-hydroxybenzyl)-6-(D-ribitylimino)-5,6-dihydrouracil + S-Adenosyl-L-methionine <=> 7,8-Didemethyl-8-hydroxy-5-deazariboflavin + Ammonia + L-Methionine + 5'-Deoxyadenosine (R12162, EC 4.3.1.32). Catalysed by FO synthase: cofG.
Step 3: New starting compound: (2S)-2-Phospholactate <=> (2S)-Lactyl-2-diphospho-5'-guanosine. (2S)-2-Phospholactate + GTP <=> (2S)-Lactyl-2-diphospho-5'-guanosine + Diphosphate (R09397, EC 2.7.7.68). Catalysed by 2-phospho-L-lactate/phosphoenolpyruvate guanylyltransferase: cofC (P0L94_12420).
Step 4: (2S)-Lactyl-2-diphospho-5'-guanosine + 7,8-Didemethyl-8-hydroxy-5-deazariboflavin <=> Coenzyme F420-0. 7,8-Didemethyl-8-hydroxy-5-deazariboflavin + (2S)-Lactyl-2-diphospho-5'-guanosine <=> Coenzyme F420-0 + GMP (R09398, EC 2.7.8.28). Catalysed by LPPG:FO 2-phospho-L-lactate transferase: cofD (P0L94_12430).
Step 5: Coenzyme F420-0 <=> Coenzyme F420-1. Coenzyme F420-0 + GTP + L-Glutamate <=> Coenzyme F420-1 + GDP + Orthophosphate (R09399, EC 6.3.2.31). Catalysed by dehydro coenzyme F420 reductase / coenzyme F420-0:L-glutamate ligase / coenzyme F420-1:gamma-L-glutamate ligase: cofE (P0L94_12005).
Step 6: Coenzyme F420-1 <=> Coenzyme F420. Coenzyme F420-1 + GTP + L-Glutamate <=> Coenzyme F420 + GDP + Orthophosphate (R09400, EC 6.3.2.34). Catalysed by dehydro coenzyme F420 reductase / coenzyme F420-0:L-glutamate ligase / coenzyme F420-1:gamma-L-glutamate ligase: cofE.

Reaction sequence 56 (genes listed for only part of it):
Step 1: p-Xylene <=> 4-Methylbenzyl alcohol. Reaction R05288. No gene is listed for this step.
Step 2: 4-Methylbenzyl alcohol <=> p-Tolualdehyde. 4-Methylbenzyl alcohol + NAD+ <=> p-Tolualdehyde + NADH + H+ (R05282, EC 1.1.1.90). Catalysed by aryl-alcohol dehydrogenase: P0L94_10875, P0L94_16555.
Step 3: p-Tolualdehyde <=> Toluate. p-Tolualdehyde + NADP+ + H2O <=> Toluate + NADPH + H+ (R05289, EC 1.2.1.28). Catalysed by benzaldehyde dehydrogenase (NAD): P0L94_12880.
Step 4: New starting compound: o-Xylene <=> 2-Methylbenzyl alcohol. Reaction R05442. No gene is listed for this step.
Step 5: 2-Methylbenzyl alcohol <=> 2-Methylbenzaldehyde. 2-Methylbenzyl alcohol + NAD+ <=> 2-Methylbenzaldehyde + NADH + H+ (R05348, EC 1.1.1.90). Catalysed by aryl-alcohol dehydrogenase: P0L94_10875, P0L94_16555.
Step 6: 2-Methylbenzaldehyde <=> o-Toluate. 2-Methylbenzaldehyde + NADP+ + H2O <=> o-Toluate + NADPH + H+ (R05663, EC 1.2.1.28). Catalysed by benzaldehyde dehydrogenase (NAD): P0L94_12880.
Step 7: New starting compound: m-Xylene <=> 3-Methylbenzyl alcohol. Reaction R05443. No gene is listed for this step.
Step 8: 3-Methylbenzyl alcohol <=> 3-Methylbenzaldehyde. 3-Methylbenzyl alcohol + NAD+ <=> 3-Methylbenzaldehyde + NADH + H+ (R05347, EC 1.1.1.90). Catalysed by aryl-alcohol dehydrogenase: P0L94_10875, P0L94_16555.
Step 9: 3-Methylbenzaldehyde <=> m-Methylbenzoate. 3-Methylbenzaldehyde + NADP+ + H2O <=> m-Methylbenzoate + NADPH + H+ (R05664, EC 1.2.1.28). Catalysed by benzaldehyde dehydrogenase (NAD): P0L94_12880.

Reaction sequence 57 (genes listed for only part of it):
Step 1: D-Glucose 1-phosphate <=> ADP-glucose. ATP + D-Glucose 1-phosphate <=> Diphosphate + ADP-glucose (R00948, EC 2.7.7.27). Catalysed by glucose-1-phosphate adenylyltransferase: P0L94_05685.
Step 2: ADP-glucose <=> Amylose. Reaction R02421. No gene is listed for this step.
Step 3: Amylose <=> Starch (R02110, EC 2.4.1.18). Catalysed by 1,4-alpha-glucan branching enzyme: glgB (P0L94_04020).
Step 4: Starch <=> Maltodextrin. Starch + n H2O <=> (n+1) Maltodextrin (R11261, EC 3.2.1.68). Catalysed by isoamylase: glgX (P0L94_03890), glgX (P0L94_04030).
Step 5: Maltodextrin <=> 1-alpha-D-[(1->4)-alpha-D-Glucosyl](n-1)-alpha-D-glucopyranoside (R01824, EC 5.4.99.15). Catalysed by (1->4)-alpha-D-glucan 1-alpha-D-glucosylmutase: treY (P0L94_03895).
Step 6: 1-alpha-D-[(1->4)-alpha-D-Glucosyl](n-1)-alpha-D-glucopyranoside <=> alpha,alpha-Trehalose. 1-alpha-D-[(1->4)-alpha-D-Glucosyl](n-1)-alpha-D-glucopyranoside + H2O <=> alpha,alpha-Trehalose + Maltodextrin (R11256, EC 3.2.1.141). Catalysed by maltooligosyltrehalose trehalohydrolase: treZ (P0L94_03900).

Reaction sequence 58 (genes listed for only part of it):
Step 1: L-Tryptophan <=> L-Formylkynurenine. L-Tryptophan + Oxygen <=> L-Formylkynurenine (R00678, EC 1.13.11.11). Catalysed by tryptophan 2,3-dioxygenase: P0L94_12340.
Step 2: L-Formylkynurenine <=> L-Kynurenine. Reaction R01959. No gene is listed for this step.
Step 3: L-Kynurenine <=> 3-Hydroxy-L-kynurenine. Reaction R01960. No gene is listed for this step.
Step 4: 3-Hydroxy-L-kynurenine <=> 3-Hydroxyanthranilate. 3-Hydroxy-L-kynurenine + H2O <=> 3-Hydroxyanthranilate + L-Alanine (R02668, EC 3.7.1.3). Catalysed by kynureninase: kynU (P0L94_12335).
Step 5: 3-Hydroxyanthranilate <=> 2-Amino-3-carboxymuconate semialdehyde. Reaction R02665. No gene is listed for this step.
Step 6: 2-Amino-3-carboxymuconate semialdehyde <=> Quinolinate. Quinolinate + H2O <=> 2-Amino-3-carboxymuconate semialdehyde (R04293). Non-enzymatic.
Step 7: Quinolinate <=> Nicotinate D-ribonucleotide. Reaction R03348 (nadC), as in step 3 of reaction sequence 23.
Step 8: Nicotinate D-ribonucleotide <=> Deamino-NAD+. Reaction R03005 (nadD), as in step 4 of reaction sequence 23.
Step 9: Deamino-NAD+ <=> NAD+. Reaction R00257 (P0L94_17440), as in step 5 of reaction sequence 23.

Reaction sequence 59 (genes listed for only part of it):
Step 1: Chorismate <=> Anthranilate. Reaction R00985 or R00986. No gene is listed for this step.
Step 2: Anthranilate <=> N-(5-Phospho-D-ribosyl)anthranilate. N-(5-Phospho-D-ribosyl)anthranilate + Diphosphate <=> Anthranilate + 5-Phospho-alpha-D-ribose 1-diphosphate (R01073, EC 2.4.2.18). Catalysed by anthranilate phosphoribosyltransferase: trpD (P0L94_06040).
Step 3: N-(5-Phospho-D-ribosyl)anthranilate <=> 1-(2-Carboxyphenylamino)-1-deoxy-D-ribulose 5-phosphate (R03509, EC 5.3.1.24). Catalysed by phosphoribosyl isomerase A: priA.
Step 4: 1-(2-Carboxyphenylamino)-1-deoxy-D-ribulose 5-phosphate <=> Indoleglycerol phosphate. 1-(2-Carboxyphenylamino)-1-deoxy-D-ribulose 5-phosphate <=> Indoleglycerol phosphate + CO2 + H2O (R03508, EC 4.1.1.48). Catalysed by indole-3-glycerol phosphate synthase: trpC (P0L94_05295).
Step 5: Indoleglycerol phosphate <=> L-Tryptophan. L-Serine + Indoleglycerol phosphate <=> L-Tryptophan + D-Glyceraldehyde 3-phosphate + H2O (R02722, EC 4.2.1.20). Catalysed by tryptophan synthase alpha chain: trpA (P0L94_05305); tryptophan synthase beta chain: trpB (P0L94_05300).

Reaction sequence 60 (genes listed for only part of it):
Step 1: Uracil <=> 5,6-Dihydrouracil. Reaction R00978 or R00977. No gene is listed for this step.
Step 2: 5,6-Dihydrouracil <=> 3-Ureidopropionate. 5,6-Dihydrouracil + H2O <=> 3-Ureidopropionate (R02269, EC 3.5.2.2). Catalysed by dihydropyrimidinase: hydA (P0L94_10835).
Step 3: 3-Ureidopropionate <=> beta-Alanine. 3-Ureidopropionate + H2O <=> beta-Alanine + CO2 + Ammonia (R00905, EC 3.5.1.6). Catalysed by beta-ureidopropionase: P0L94_10830; beta-ureidopropionase / N-carbamoyl-L-amino-acid hydrolase: P0L94_16945.
Step 4: New starting compound: Thymine <=> (R)-5,6-Dihydrothymine. Reaction R01415 or R11026. No gene is listed for this step.
Step 5: (R)-5,6-Dihydrothymine <=> (R)-3-Ureidoisobutyrate. (R)-5,6-Dihydrothymine + H2O <=> (R)-3-Ureidoisobutyrate (R03055, EC 3.5.2.2). Catalysed by dihydropyrimidinase: hydA.
Step 6: (R)-3-Ureidoisobutyrate <=> (R)-3-Amino-2-methylpropanoate. (R)-3-Ureidoisobutyrate + H2O <=> (R)-3-Amino-2-methylpropanoate + CO2 + Ammonia (R04666, EC 3.5.1.6). Catalysed by beta-ureidopropionase: P0L94_10830; beta-ureidopropionase / N-carbamoyl-L-amino-acid hydrolase: P0L94_16945.

Reaction sequence 61 (genes listed for only part of it):
Step 1: L-Valine <=> 3-Methyl-2-oxobutanoic acid. Reaction R01214 (P0L94_03630), as in step 5 of reaction sequence 4.
Step 2: 3-Methyl-2-oxobutanoic acid <=> 2-Dehydropantoate. 5,10-Methylenetetrahydrofolate + 3-Methyl-2-oxobutanoic acid + H2O <=> Tetrahydrofolate + 2-Dehydropantoate (R01226, EC 2.1.2.11). Catalysed by 3-methyl-2-oxobutanoate hydroxymethyltransferase: panB (P0L94_16405).
Step 3: 2-Dehydropantoate <=> (R)-Pantoate. Reaction R02472. No gene is listed for this step.
Step 4: New starting compound: L-Aspartate <=> beta-Alanine. L-Aspartate <=> beta-Alanine + CO2 (R00489, EC 4.1.1.15). Catalysed by glutamate decarboxylase: P0L94_07775.
Step 5: (R)-Pantoate + beta-Alanine <=> Pantothenate. ATP + (R)-Pantoate + beta-Alanine <=> AMP + Diphosphate + Pantothenate (R02473, EC 6.3.2.1). Catalysed by pantoate--beta-alanine ligase: panC (P0L94_16410).

Reaction sequence 62 (genes listed for only part of it):
Step 1: Xanthine <=> Urate. Reaction R02103 or R02107. No gene is listed for this step.
Step 2: Urate <=> 5-Hydroxyisourate. Urate + NADH + H+ + Oxygen <=> 5-Hydroxyisourate + NAD+ + H2O (R09514, EC 1.14.13.113). Catalysed by FAD-dependent urate hydroxylase: hpxO (P0L94_14670).
Step 3: 5-Hydroxyisourate <=> 5-Hydroxy-2-oxo-4-ureido-2,5-dihydro-1H-imidazole-5-carboxylate. 5-Hydroxyisourate + H2O <=> 5-Hydroxy-2-oxo-4-ureido-2,5-dihydro-1H-imidazole-5-carboxylate (R06601, EC 3.5.2.17). Catalysed by 5-hydroxyisourate hydrolase: uraH (P0L94_14675).
Step 4: 5-Hydroxy-2-oxo-4-ureido-2,5-dihydro-1H-imidazole-5-carboxylate <=> (S)-Allantoin. 5-Hydroxy-2-oxo-4-ureido-2,5-dihydro-1H-imidazole-5-carboxylate <=> (S)-Allantoin + CO2 (R06604, EC 4.1.1.97). Catalysed by 2-oxo-4-hydroxy-4-carboxy-5-ureidoimidazoline decarboxylase: uraD (P0L94_14680).
Step 5: (S)-Allantoin <=> Allantoate. (S)-Allantoin + H2O <=> Allantoate (R02425, EC 3.5.2.5). Catalysed by allantoinase: allB (P0L94_14695).
Step 6: Allantoate <=> Urea. Reaction R02422. No gene is listed for this step.

Reaction sequence 63 (genes listed for only part of it):
Step 1: Acetyl-CoA <=> Malonyl-CoA. ATP + Acetyl-CoA + HCO3- <=> ADP + Orthophosphate + Malonyl-CoA (R00742, EC 6.4.1.2). Catalysed by acetyl-CoA/propionyl-CoA/long-chain acyl-CoA carboxylase, biotin carboxylase, biotin carboxyl carrier protein: P0L94_09125.
Step 2: Malonyl-CoA <=> Malonyl-[acyl-carrier protein]. Malonyl-CoA + Acyl-carrier protein <=> CoA + Malonyl-[acyl-carrier protein] (R01626, EC 2.3.1.39). Catalysed by [acyl-carrier-protein] S-malonyltransferase: P0L94_04725.
Step 3: From the substrate of step 1: Acetyl-CoA <=> Acetyl-[acyl-carrier protein]. Reaction R01624. No gene is listed for this step.
Step 4: Acetyl-[acyl-carrier protein] + Malonyl-[acyl-carrier protein] <=> Acetoacetyl-[acp]. Acetyl-[acyl-carrier protein] + Malonyl-[acyl-carrier protein] <=> Acetoacetyl-[acp] + CO2 + Acyl-carrier protein (R04355, EC 2.3.1.179). Catalysed by 3-oxoacyl-[acyl-carrier-protein] synthase II: P0L94_04710.
  Alternative to steps 3-4: Acetyl-CoA + Malonyl-[acyl-carrier protein] <=> Acetoacetyl-[acp]. Acetyl-CoA + Malonyl-[acyl-carrier protein] <=> Acetoacetyl-[acp] + CoA + CO2 (R10707, EC 2.3.1.180). Catalysed by 3-oxoacyl-[acyl-carrier-protein] synthase III: P0L94_04720.

Reaction sequence 64 (genes listed for only part of it):
Step 1: GTP <=> (8S)-3',8-Cyclo-7,8-dihydroguanosine 5'-triphosphate. GTP + S-Adenosyl-L-methionine + Reduced acceptor <=> (8S)-3',8-Cyclo-7,8-dihydroguanosine 5'-triphosphate + 5'-Deoxyadenosine + L-Methionine + Acceptor (R09394, EC 4.1.99.22). Catalysed by GTP 3',8-cyclase: moaA (P0L94_00345).
Step 2: (8S)-3',8-Cyclo-7,8-dihydroguanosine 5'-triphosphate <=> Precursor Z. (8S)-3',8-Cyclo-7,8-dihydroguanosine 5'-triphosphate + H2O <=> Precursor Z + Diphosphate (R11372, EC 4.6.1.17). Catalysed by cyclic pyranopterin monophosphate synthase: moaC (P0L94_00145).
Step 3: Precursor Z <=> Molybdopterin. Precursor Z + 2 Thiocarboxy-[sulfur-carrier protein] <=> Molybdopterin + 2 Sulfur-carrier protein (R09395, EC 2.8.1.12). Catalysed by molybdopterin synthase catalytic subunit: P0L94_00130.
Step 4: Molybdopterin <=> Adenylated molybdopterin. Reaction R09726. No gene is listed for this step.
Step 5: Adenylated molybdopterin <=> Molybdoenzyme molybdenum cofactor. Adenylated molybdopterin + Molybdate <=> Molybdoenzyme molybdenum cofactor + AMP + H2O (R09735, EC 2.10.1.1). Catalysed by molybdopterin molybdotransferase: P0L94_00150.

Reaction sequence 65:
Step 1: L-Ornithine <=> L-Glutamate 5-semialdehyde. L-Ornithine + 2-Oxoglutarate <=> L-Glutamate 5-semialdehyde + L-Glutamate (R00667, EC 2.6.1.13). Catalysed by ornithine--oxo-acid transaminase: rocD (P0L94_11925).
Step 2: L-Glutamate 5-semialdehyde <=> (S)-1-Pyrroline-5-carboxylate. L-Glutamate 5-semialdehyde <=> (S)-1-Pyrroline-5-carboxylate + H2O (R03314). Non-enzymatic.
Step 3: (S)-1-Pyrroline-5-carboxylate <=> L-Proline. L-Proline + NAD+ <=> (S)-1-Pyrroline-5-carboxylate + NADH + H+ (R01248, EC 1.5.1.2). Catalysed by pyrroline-5-carboxylate reductase: proC. Alternatively: Reaction R01251 (proC), as in step 4 of reaction sequence 37.
Step 4: L-Proline <=> (S)-1-Pyrroline-5-carboxylate. Reaction R01253 (P0L94_11980), as in step 1 of reaction sequence 42.

Reaction sequence 66 (genes listed for only part of it):
Step 1: AMP <=> IMP. Reaction R00181. No gene is listed for this step.
Step 2: IMP <=> Inosine. IMP + H2O <=> Inosine + Orthophosphate (R01126, EC 3.1.3.5). Catalysed by 5'-nucleotidase: P0L94_18460; 5'-nucleotidase: P0L94_13300.
Step 3: From the substrate of step 1: AMP <=> Adenosine. AMP + H2O <=> Adenosine + Orthophosphate (R00183, EC 3.1.3.5). Catalysed by 5'-nucleotidase: P0L94_18460; 5'-nucleotidase: P0L94_13300.
Step 4: Adenosine <=> Inosine. Adenosine + H2O <=> Inosine + Ammonia (R01560, EC 3.5.4.4). Catalysed by adenosine deaminase: P0L94_09215.
Step 5: Inosine <=> Hypoxanthine. Inosine + Orthophosphate <=> Hypoxanthine + alpha-D-Ribose 1-phosphate (R01863, EC 2.4.2.1). Catalysed by purine-nucleoside phosphorylase: P0L94_07980, P0L94_09135; purine-nucleoside phosphorylase: deoD (P0L94_16260).
Step 6: Hypoxanthine <=> Xanthine. Reaction R01768 or R01769. No gene is listed for this step.
Step 7: Xanthine <=> Urate. Reaction R02103 or R02107. No gene is listed for this step.

Reaction sequence 67 (genes listed for only part of it):
Step 1: Decaprenol phosphate + UDP-N-acetyl-D-glucosamine <=> GlcNAc-pyrophosphoryldecaprenol. UDP-N-acetyl-D-glucosamine + Decaprenol phosphate <=> UMP + GlcNAc-pyrophosphoryldecaprenol (R12075, EC 2.7.8.35). Catalysed by UDP-GlcNAc:undecaprenyl-phosphate/decaprenyl-phosphate GlcNAc-1-phosphate transferase: P0L94_07740.
Step 2: GlcNAc-pyrophosphoryldecaprenol + dTDP-L-rhamnose <=> Rhamnosyl-N-acetyl-glucosaminyl-decaprenyl diphosphate. Reaction R12077. No gene is listed for this step.
Step 3: Rhamnosyl-N-acetyl-glucosaminyl-decaprenyl diphosphate + UDP-alpha-D-galactofuranose <=> Glycolipid 3. UDP-alpha-D-galactofuranose + Rhamnosyl-N-acetyl-glucosaminyl-decaprenyl diphosphate <=> UDP + Glycolipid 3 (R12078, EC 2.4.1.287). Catalysed by rhamnopyranosyl-N-acetylglucosaminyl-diphospho-decaprenol beta-1,3/1,4-galactofuranosyltransferase: P0L94_08880.
Step 4: Glycolipid 3 <=> Glycolipid 4. UDP-alpha-D-galactofuranose + Glycolipid 3 <=> UDP + Glycolipid 4 (R12079, EC 2.4.1.287). Catalysed by rhamnopyranosyl-N-acetylglucosaminyl-diphospho-decaprenol beta-1,3/1,4-galactofuranosyltransferase: P0L94_08880.
Step 5: Glycolipid 4 <=> Glycolipid 5. UDP-alpha-D-galactofuranose + Glycolipid 4 <=> UDP + Glycolipid 5 (R12080, EC 2.4.1.288). Catalysed by galactofuranosylgalactofuranosylrhamnosyl-N-acetylglucosaminyl-diphospho-decaprenol beta-1,5/1,6-galactofuranosyltransferase: P0L94_08970.

Reaction sequence 68:
Step 1: Chorismate <=> Prephenate (R01715, EC 5.4.99.5). Catalysed by chorismate mutase: P0L94_14440.
Step 2: Prephenate <=> Phenylpyruvate. Prephenate <=> Phenylpyruvate + H2O + CO2 (R01373, EC 4.2.1.51). Catalysed by prephenate dehydratase: pheA (P0L94_11130).
Step 3: Phenylpyruvate <=> L-Phenylalanine. L-Phenylalanine + 2-Oxoglutarate <=> Phenylpyruvate + L-Glutamate (R00694, EC 2.6.1.1, 2.6.1.9). Catalysed by aspartate aminotransferase: P0L94_18490; histidinol-phosphate aminotransferase: P0L94_06940, P0L94_13745; aspartate aminotransferase: P0L94_15270.

Reaction sequence 69:
Step 1: Chorismate <=> Prephenate. Reaction R01715 (P0L94_14440), as in step 1 of reaction sequence 68.
Step 2: Prephenate <=> 3-(4-Hydroxyphenyl)pyruvate. Prephenate + NAD+ <=> 3-(4-Hydroxyphenyl)pyruvate + CO2 + NADH + H+ (R01728, EC 1.3.1.12). Catalysed by prephenate dehydrogenase: P0L94_06615.
Step 3: 3-(4-Hydroxyphenyl)pyruvate <=> L-Tyrosine. L-Tyrosine + 2-Oxoglutarate <=> 3-(4-Hydroxyphenyl)pyruvate + L-Glutamate (R00734, EC 2.6.1.1, 2.6.1.9). Catalysed by aspartate aminotransferase: P0L94_18490; histidinol-phosphate aminotransferase: P0L94_06940, P0L94_13745; aspartate aminotransferase: P0L94_15270.

Reaction sequence 70 (genes listed for only part of it):
Step 1: L-Methionine <=> S-Adenosyl-L-methionine. Orthophosphate + Diphosphate + S-Adenosyl-L-methionine <=> ATP + L-Methionine + H2O (R00177, EC 2.5.1.6). Catalysed by S-adenosylmethionine synthetase: metK (P0L94_05240).
Step 2: S-Adenosyl-L-methionine <=> S-Adenosyl-L-homocysteine. S-Adenosyl-L-methionine + DNA cytosine <=> S-Adenosyl-L-homocysteine + 5-Methylcytosine in DNA (R04858, EC 2.1.1.37). Catalysed by DNA (cytosine-5)-methyltransferase 1: P0L94_00865.
Step 3: S-Adenosyl-L-homocysteine <=> L-Homocysteine. S-Adenosyl-L-homocysteine + H2O <=> Adenosine + L-Homocysteine (R00192, EC 3.13.2.1). Catalysed by adenosylhomocysteinase: ahcY (P0L94_08825).
Step 4: L-Serine + L-Homocysteine <=> L-Cystathionine. Reaction R01290. No gene is listed for this step.

Reaction sequence 71 (genes listed for only part of it):
Step 1: L-Histidine <=> Urocanate. L-Histidine <=> Urocanate + Ammonia (R01168, EC 4.3.1.3). Catalysed by histidine ammonia-lyase: P0L94_10010, hutH (P0L94_16935).
Step 2: Urocanate <=> 4-Imidazolone-5-propanoate. 4-Imidazolone-5-propanoate <=> Urocanate + H2O (R02914, EC 4.2.1.49). Catalysed by urocanate hydratase: P0L94_16940.
Step 3: 4-Imidazolone-5-propanoate <=> N-Formimino-L-glutamate. 4-Imidazolone-5-propanoate + H2O <=> N-Formimino-L-glutamate (R02288, EC 3.5.2.7). Catalysed by imidazolonepropionase: hutI (P0L94_16955).
Step 4: N-Formimino-L-glutamate <=> N-Formyl-L-glutamate. Reaction R02286. No gene is listed for this step.
Step 5: N-Formyl-L-glutamate <=> L-Glutamate. Reaction R00525. No gene is listed for this step.

Reaction sequence 72 (genes listed for only part of it):
Step 1: Sulfate <=> Adenylyl sulfate. ATP + Sulfate <=> Diphosphate + Adenylyl sulfate (R00529, EC 2.7.7.4). Catalysed by sulfate adenylyltransferase subunit 1: cysN (P0L94_08950); sulfate adenylyltransferase subunit 2: cysD (P0L94_08945).
Step 2: Adenylyl sulfate <=> 3'-Phosphoadenylyl sulfate. Reaction R00509. No gene is listed for this step.
Step 3: 3'-Phosphoadenylyl sulfate <=> Sulfite. Thioredoxin + 3'-Phosphoadenylyl sulfate <=> Thioredoxin disulfide + Sulfite + Adenosine 3',5'-bisphosphate (R02021, EC 1.8.4.8). Catalysed by phosphoadenosine phosphosulfate reductase: P0L94_13555.
Step 4: Sulfite <=> Hydrogen sulfide. Hydrogen sulfide + 6 Oxidized ferredoxin + 3 H2O <=> Sulfite + 6 Reduced ferredoxin + 6 H+ (R00859, EC 1.8.7.1). Catalysed by sulfite reductase (ferredoxin): P0L94_13550.

Reaction sequence 73 (genes listed for only part of it):
Step 1: Pyruvate <=> (R)-2-Methylmalate. Reaction R07399. No gene is listed for this step.
Step 2: (R)-2-Methylmalate <=> 2-Methylmaleate. (R)-2-Methylmalate <=> 2-Methylmaleate + H2O (R03896, EC 4.2.1.35). Catalysed by 3-isopropylmalate/(R)-2-methylmalate dehydratase large subunit: leuC; 3-isopropylmalate/(R)-2-methylmalate dehydratase small subunit: leuD.
Step 3: 2-Methylmaleate <=> D-erythro-3-Methylmalate. 2-Methylmaleate + H2O <=> D-erythro-3-Methylmalate (R03898, EC 4.2.1.35). Catalysed by 3-isopropylmalate/(R)-2-methylmalate dehydratase large subunit: leuC; 3-isopropylmalate/(R)-2-methylmalate dehydratase small subunit: leuD.
Step 4: D-erythro-3-Methylmalate <=> 2-Oxobutanoate. 2-Oxobutanoate + CO2 + NADH + H+ <=> D-erythro-3-Methylmalate + NAD+ (R00994, EC 1.1.1.85). Catalysed by 3-isopropylmalate dehydrogenase: P0L94_03625.

Reaction sequence 74:
Step 1: Nitrate <=> Nitrite. Nitrite + Acceptor + H2O <=> Nitrate + Reduced acceptor (R00798, EC 1.7.99.-). Catalysed by assimilatory nitrate reductase electron transfer subunit: P0L94_06730; assimilatory nitrate reductase catalytic subunit: P0L94_06725.
Step 2: Nitrite <=> Ammonia. Ammonia + 3 NAD+ + 2 H2O <=> Nitrite + 3 NADH + 3 H+ (R00787, EC 1.7.1.15). Catalysed by nitrite reductase (NADH) large subunit: nirB (P0L94_06710); nitrite reductase (NADH) small subunit: nirD (P0L94_06715).

Reaction sequence 75 (genes listed for only part of it):
Step 1: Toluene <=> Benzyl alcohol. Reaction R02550. No gene is listed for this step.
Step 2: Benzyl alcohol <=> Benzaldehyde. Benzyl alcohol + NAD+ <=> Benzaldehyde + NADH + H+ (R01763, EC 1.1.1.90). Catalysed by aryl-alcohol dehydrogenase: P0L94_10875, P0L94_16555.
Step 3: Benzaldehyde <=> Benzoate. Benzaldehyde + NAD+ + H2O <=> Benzoate + NADH + H+ (R01419, EC 1.2.1.28). Catalysed by benzaldehyde dehydrogenase (NAD): P0L94_12880.

Reaction sequence 76:
Step 1: Starch <=> D-Glucose 1-phosphate. Starch + Orthophosphate <=> Amylose + D-Glucose 1-phosphate (R02111, EC 2.4.1.1). Catalysed by glycogen phosphorylase: P0L94_01600; 4-alpha-glucanotransferase: malQ (P0L94_14080).
Step 2: D-Glucose 1-phosphate <=> D-Glucose 6-phosphate (R08639, EC 5.4.2.2). Catalysed by phosphoglucomutase: pgm.

Reaction sequence 77 (genes listed for only part of it):
Step 1: GMP <=> Guanosine. GMP + H2O <=> Guanosine + Orthophosphate (R01227, EC 3.1.3.5). Catalysed by 5'-nucleotidase: P0L94_18460; 5'-nucleotidase: P0L94_13300.
Step 2: Guanosine <=> Guanine. Guanosine + Orthophosphate <=> Guanine + alpha-D-Ribose 1-phosphate (R02147, EC 2.4.2.1). Catalysed by purine-nucleoside phosphorylase: P0L94_07980, P0L94_09135; purine-nucleoside phosphorylase: deoD.
Step 3: Guanine <=> Xanthine. Reaction R01676. No gene is listed for this step.
Step 4: Xanthine <=> Urate. Reaction R02103 or R02107. No gene is listed for this step.

Further reactions:
  Acetoacetyl-[acp] <=> (3R)-3-Hydroxybutanoyl-[acyl-carrier protein]. (3R)-3-Hydroxybutanoyl-[acyl-carrier protein] + NADP+ <=> Acetoacetyl-[acp] + NADPH + H+ (R04533, EC 1.1.1.100). Catalysed by 3-oxoacyl-[acyl-carrier protein] reductase: fabG (P0L94_05695), P0L94_08315, P0L94_12350, P0L94_12665, P0L94_12825, P0L94_16775.
  Butyryl-[acp] + Malonyl-[acyl-carrier protein] <=> 3-Oxohexanoyl-[acp]. Butyryl-[acp] + Malonyl-[acyl-carrier protein] <=> 3-Oxohexanoyl-[acp] + CO2 + Acyl-carrier protein (R04952, EC 2.3.1.179). Catalysed by 3-oxoacyl-[acyl-carrier-protein] synthase II: P0L94_04710.
  3-Oxohexanoyl-[acp] <=> (3R)-3-Hydroxyhexanoyl-[acyl-carrier protein]. (3R)-3-Hydroxyhexanoyl-[acyl-carrier protein] + NADP+ <=> 3-Oxohexanoyl-[acp] + NADPH + H+ (R04953, EC 1.1.1.100). Catalysed by 3-oxoacyl-[acyl-carrier protein] reductase: fabG, P0L94_08315, P0L94_12350, P0L94_12665, P0L94_12825, P0L94_16775.
  Hexanoyl-[acp] + Malonyl-[acyl-carrier protein] <=> 3-Oxooctanoyl-[acp]. Hexanoyl-[acp] + Malonyl-[acyl-carrier protein] <=> 3-Oxooctanoyl-[acp] + CO2 + Acyl-carrier protein (R04957, EC 2.3.1.179). Catalysed by 3-oxoacyl-[acyl-carrier-protein] synthase II: P0L94_04710.
  3-Oxooctanoyl-[acp] <=> (3R)-3-Hydroxyoctanoyl-[acyl-carrier protein]. (3R)-3-Hydroxyoctanoyl-[acyl-carrier protein] + NADP+ <=> 3-Oxooctanoyl-[acp] + NADPH + H+ (R04536, EC 1.1.1.100). Catalysed by 3-oxoacyl-[acyl-carrier protein] reductase: fabG, P0L94_08315, P0L94_12350, P0L94_12665, P0L94_12825, P0L94_16775.
  Octanoyl-[acp] + Malonyl-[acyl-carrier protein] <=> 3-Oxodecanoyl-[acp]. Octanoyl-[acp] + Malonyl-[acyl-carrier protein] <=> 3-Oxodecanoyl-[acp] + CO2 + Acyl-carrier protein (R04960, EC 2.3.1.179). Catalysed by 3-oxoacyl-[acyl-carrier-protein] synthase II: P0L94_04710.
  3-Oxodecanoyl-[acp] <=> (3R)-3-Hydroxydecanoyl-[acyl-carrier protein]. (3R)-3-Hydroxydecanoyl-[acyl-carrier protein] + NADP+ <=> 3-Oxodecanoyl-[acp] + NADPH (R04534, EC 1.1.1.100). Catalysed by 3-oxoacyl-[acyl-carrier protein] reductase: fabG, P0L94_08315, P0L94_12350, P0L94_12665, P0L94_12825, P0L94_16775.
  Decanoyl-[acp] + Malonyl-[acyl-carrier protein] <=> 3-Oxododecanoyl-[acp]. Decanoyl-[acp] + Malonyl-[acyl-carrier protein] <=> 3-Oxododecanoyl-[acp] + CO2 + Acyl-carrier protein (R04963, EC 2.3.1.179). Catalysed by 3-oxoacyl-[acyl-carrier-protein] synthase II: P0L94_04710.
  3-Oxododecanoyl-[acp] <=> (3R)-3-Hydroxydodecanoyl-[acyl-carrier protein]. (3R)-3-Hydroxydodecanoyl-[acyl-carrier protein] + NADP+ <=> 3-Oxododecanoyl-[acp] + NADPH + H+ (R04964, EC 1.1.1.100). Catalysed by 3-oxoacyl-[acyl-carrier protein] reductase: fabG, P0L94_08315, P0L94_12350, P0L94_12665, P0L94_12825, P0L94_16775.
  Dodecanoyl-[acyl-carrier protein] + Malonyl-[acyl-carrier protein] <=> 3-Oxotetradecanoyl-[acp]. Dodecanoyl-[acyl-carrier protein] + Malonyl-[acyl-carrier protein] <=> 3-Oxotetradecanoyl-[acp] + CO2 + Acyl-carrier protein (R04726, EC 2.3.1.179). Catalysed by 3-oxoacyl-[acyl-carrier-protein] synthase II: P0L94_04710.
  3-Oxotetradecanoyl-[acp] <=> (3R)-3-Hydroxytetradecanoyl-[acyl-carrier protein]. (3R)-3-Hydroxytetradecanoyl-[acyl-carrier protein] + NADP+ <=> 3-Oxotetradecanoyl-[acp] + NADPH + H+ (R04566, EC 1.1.1.100). Catalysed by 3-oxoacyl-[acyl-carrier protein] reductase: fabG, P0L94_08315, P0L94_12350, P0L94_12665, P0L94_12825, P0L94_16775.
  Tetradecanoyl-[acp] + Malonyl-[acyl-carrier protein] <=> 3-Oxohexadecanoyl-[acp]. Tetradecanoyl-[acp] + Malonyl-[acyl-carrier protein] <=> 3-Oxohexadecanoyl-[acp] + CO2 + Acyl-carrier protein (R04968, EC 2.3.1.179). Catalysed by 3-oxoacyl-[acyl-carrier-protein] synthase II: P0L94_04710.
  3-Oxohexadecanoyl-[acp] <=> (3R)-3-Hydroxypalmitoyl-[acyl-carrier protein]. (3R)-3-Hydroxypalmitoyl-[acyl-carrier protein] + NADP+ <=> 3-Oxohexadecanoyl-[acp] + NADPH + H+ (R04543, EC 1.1.1.100). Catalysed by 3-oxoacyl-[acyl-carrier protein] reductase: fabG, P0L94_08315, P0L94_12350, P0L94_12665, P0L94_12825, P0L94_16775.
  3-Hydroxypropionyl-CoA <=> Propenoyl-CoA. 3-Hydroxypropionyl-CoA <=> Propenoyl-CoA + H2O (R03045, EC 4.2.1.17). Catalysed by enoyl-CoA hydratase: P0L94_12075; 3-hydroxyacyl-CoA dehydrogenase / enoyl-CoA hydratase / 3-hydroxybutyryl-CoA epimerase: P0L94_16585.
  Propanoyl-CoA <=> (S)-Methylmalonyl-CoA. ATP + Propanoyl-CoA + HCO3- <=> ADP + Orthophosphate + (S)-Methylmalonyl-CoA (R01859, EC 6.4.1.3). Catalysed by acetyl-CoA/propionyl-CoA/long-chain acyl-CoA carboxylase, biotin carboxylase, biotin carboxyl carrier protein: P0L94_09125; propionyl-CoA/long-chain acyl-CoA carboxylase carboxyl transferase subunit: P0L94_09090.
  Catechol <=> 2-Hydroxymuconate semialdehyde. Catechol + Oxygen <=> 2-Hydroxymuconate semialdehyde (R00816, EC 1.13.11.2). Catalysed by catechol 2,3-dioxygenase: P0L94_11915, P0L94_15260.
  Acetaldehyde <=> Acetyl-CoA. Acetaldehyde + CoA + NAD+ <=> Acetyl-CoA + NADH + H+ (R00228, EC 1.2.1.10). Catalysed by acetaldehyde dehydrogenase / alcohol dehydrogenase: adhE (P0L94_06570).
  4-Methylcatechol <=> 2-Hydroxy-5-methyl-cis,cis-muconic semialdehyde. 4-Methylcatechol + Oxygen <=> 2-Hydroxy-5-methyl-cis,cis-muconic semialdehyde (R05295, EC 1.13.11.2). Catalysed by catechol 2,3-dioxygenase: P0L94_11915, P0L94_15260.
  OPC8-CoA <=> trans-2-Enoyl-OPC8-CoA. OPC8-CoA + FAD <=> trans-2-Enoyl-OPC8-CoA + FADH2 (R07888, EC 1.3.3.6). Catalysed by acyl-CoA oxidase: P0L94_15150.

Name of this pathway: Metabolic pathways - Microbacter sp. GSS18
KEGG pathway mica01100
